Nitrogen metabolism in Clostridium botulinum F str. 230613
Subsystem of AGORA 1.03 Clostridium botulinum F str. 230613, a genome-scale metabolic model of Clostridium botulinum F str. 230613. It holds 3 reactions and 2 genes.

1. nitric oxide dioxygenase, EC 1.14.12.17
   NADH + 2 Nitric oxide + 2 O2 => H+ + NAD+ + 2 Nitrate  (cytosol)
   Genes: g.3249.peg.1108

2. Nitrate reductase (Menaquinol-8)
   2 H+ [cytosol] + Menaquinol 8 [cytosol] + Nitrate [cytosol] => H2O [cytosol] + 2 H+ [extracellular space] + Menaquinone 8 [cytosol] + Nitrite [cytosol]
   Genes: g.3249.peg.166

3. nitric oxide dioxygenase, EC 1.14.12.17
   NADPH + 2 Nitric oxide + 2 O2 => H+ + NADP+ + 2 Nitrate  (cytosol)
   Genes: g.3249.peg.1108

Genes: g.3249.peg.166, g.3249.peg.1108